Generated from BioCyc Pathway/Genome Database (SystemsBioinformatics/pub-data): maltose degradation
Organism: Lactiplantibacillus plantarum WCFS1
9 reactions and 4 genes.
The model file names no subsystems; reactions are grouped by the subsystem or pathway that their identifiers have in BiGG, VMH, KEGG or MetaCyc, so a group may be only a fragment of its pathway.

1. MALTOSE-PHOSPHORYLASE-RXN-ALPHA-MALTOSE/Pi//CPD-448/GLC.30., EC 2.4.1.8
   alpha-maltose + phosphate -> beta-D-glucopyranose 1-phosphate + beta-D-glucopyranose  (CCO-CYTOSOL)
   Genes: (lp_0181) or (lp_1730)

2. RXN-16995-Phosphorylated-beta-phosphoglucomutase/CPD-448//ALPHA-GLUCOSE-16-BISPHOSPHATE/Beta-phosphoglucomutase/PROTON.109.
   a phosphorylated beta-phosphoglucomutase + beta-D-glucopyranose 1-phosphate <-> alpha-glucose 1,6-bisphosphate + a beta-phosphoglucomutase + H+  (CCO-CYTOSOL)
   Genes: (lp_0027) or (lp_0066)

3. RXN-16996-ALPHA-GLUCOSE-16-BISPHOSPHATE/Beta-phosphoglucomutase/PROTON//GLC-6-P/Phosphorylated-beta-phosphoglucomutase.109.
   alpha-glucose 1,6-bisphosphate + a beta-phosphoglucomutase + H+ <-> beta-D-glucose 6-phosphate + a phosphorylated beta-phosphoglucomutase  (CCO-CYTOSOL)
   Genes: (lp_0027) or (lp_0066)

4. beta-D-Glucose 1-phosphate 1,6-phosphomutase, EC 5.4.2.6
   beta-D-glucopyranose 1-phosphate <-> beta-D-glucose 6-phosphate  (CCO-CYTOSOL)
   Genes: (lp_0066) or (lp_0027)

5. MALTOSE-PHOSPHORYLASE-RXN-ALPHA-MALTOSE/Pi//CPD-448/ALPHA-GLUCOSE.40., EC 2.4.1.8
   alpha-maltose + phosphate -> beta-D-glucopyranose 1-phosphate + alpha-D-glucopyranose  (CCO-CYTOSOL)
   Genes: (lp_0181) or (lp_1730)

6. MALTOSE-PHOSPHORYLASE-RXN-ALPHA-MALTOSE/Pi//CPD-448/Glucopyranose.40., EC 2.4.1.8
   alpha-maltose + phosphate -> beta-D-glucopyranose 1-phosphate + D-glucopyranose  (CCO-CYTOSOL)
   Genes: (lp_0181) or (lp_1730)

7. MALTOSE-PHOSPHORYLASE-RXN-MALTOSE/Pi//CPD-448/GLC.24., EC 2.4.1.8
   maltose + phosphate -> beta-D-glucopyranose 1-phosphate + beta-D-glucopyranose  (CCO-CYTOSOL)
   Genes: (lp_0181) or (lp_1730)

8. MALTOSE-PHOSPHORYLASE-RXN-MALTOSE/Pi//CPD-448/ALPHA-GLUCOSE.34., EC 2.4.1.8
   maltose + phosphate -> beta-D-glucopyranose 1-phosphate + alpha-D-glucopyranose  (CCO-CYTOSOL)
   Genes: (lp_0181) or (lp_1730)

9. Maltose:orthophosphate 1-beta-D-glucosyltransferase, EC 2.4.1.8
   phosphate + maltose -> beta-D-glucopyranose 1-phosphate + D-glucopyranose  (CCO-CYTOSOL)
   Genes: (lp_0181) or (lp_1730)

Genes: lp_0181, lp_1730, lp_0027, lp_0066